AGORA 1.03 Bacillus sonorensis L12: Glutamate metabolism
Organism: Bacillus sonorensis L12
12 reactions and 17 genes.

1. 1-pyrroline-5-carboxylate dehydrogenase (P5CD), EC 1.2.1.88, 1.5.1.12
   1-Pyrroline-5-carboxylate + 2 Water + Nicotinamide adenine dinucleotide -> L-glutamate(1-) + proton + Nicotinamide adenine dinucleotide - reduced  (cytosol)
   Genes: g.31657.CDS.4857

2. 4-aminobutyrate transaminase (ABTAr)
   4-Aminobutanoate + 2-Oxoglutarate <-> L-glutamate(1-) + Succinic semialdehyde  (cytosol)
   Genes: g.31657.CDS.2291 or g.31657.CDS.3290

3. Glutamine Synthetase (GLNS), EC 6.3.1.2
   ATP + L-glutamate(1-) + Ammonium -> ADP + L-glutamine + proton + hydrogenphosphate  (cytosol)
   Genes: 1274524.3.peg.4895

4. glutaminase (GLUN), EC 1.4.1.13, 1.4.7.1, 3.5.1.2
   L-glutamine + Water -> L-glutamate(1-) + Ammonium  (cytosol)
   Genes: 1274524.3.peg.2513 or 1274524.3.peg.4458

5. Glutamate Decarboxylase (GLUDC), EC 4.1.1.15
   L-glutamate(1-) + proton -> 4-Aminobutanoate + carbon dioxide  (cytosol)
   Genes: g.31657.CDS.2539 or g.31657.CDS.4741

6. glutamate dehydrogenase (NAD) (GLUDxi), EC 1.4.1.2, 1.4.1.3, 1.4.1.4
   L-glutamate(1-) + Water + Nicotinamide adenine dinucleotide -> 2-Oxoglutarate + proton + Nicotinamide adenine dinucleotide - reduced + Ammonium  (cytosol)
   Genes: 1274524.3.peg.1873 or 1274524.3.peg.431

7. D-alanine transaminase (ALATA_D), EC 2.6.1.21
   2-Oxoglutarate + D-alanine <-> D-Glutamate + pyruvate  (cytosol)
   Genes: g.31657.CDS.719

8. glutamate racemase (GLUR), EC 5.1.1.3
   D-Glutamate <-> L-glutamate(1-)  (cytosol)
   Genes: 1274524.3.peg.2062

9. glutamate dehydrogenase (NADP) (GLUDy), EC 1.4.1.13, 1.4.1.3, 1.4.1.4
   L-glutamate(1-) + Water + Nicotinamide adenine dinucleotide phosphate <-> 2-Oxoglutarate + proton + Nicotinamide adenine dinucleotide phosphate - reduced + Ammonium  (cytosol)
   Genes: 1274524.3.peg.2052

10. L-Glutamate:NADP+ oxidoreductase (transaminating) (GLUOX)
   2 L-glutamate(1-) + Nicotinamide adenine dinucleotide phosphate <-> 2-Oxoglutarate + L-glutamine + proton + Nicotinamide adenine dinucleotide phosphate - reduced  (cytosol)
   Genes: g.31657.CDS.1339 and g.31657.CDS.1586

11. glutamate synthase (NADPH) (GLUSy), EC 1.4.1.13
   2-Oxoglutarate + L-glutamine + proton + Nicotinamide adenine dinucleotide phosphate - reduced -> 2 L-glutamate(1-) + Nicotinamide adenine dinucleotide phosphate  (cytosol)
   Genes: 1274524.3.peg.1255 or 1274524.3.peg.1256

12. 1-pyrroline-5-carboxylate dehydrogenase (PUTA3), EC 1.2.1.88, 1.5.1.12
   L-Glutamate 5-semialdehyde + Water + Nicotinamide adenine dinucleotide -> L-glutamate(1-) + 2 proton + Nicotinamide adenine dinucleotide - reduced  (cytosol)
   Genes: g.31657.CDS.4857